A KEGG organism pathway
Organism: Scyliorhinus canicula (smaller spotted catshark) (Eukaryotes > Animals > other Vertebrates > Cartilaginous fishes) (part 8 of 10)
Genes are placed on KEGG's reference pathway by orthology. The organism may not use every step.

Further reactions:
19-Hydroxytestosterone <=> Testosterone. Testosterone + [Reduced NADPH---hemoprotein reductase] + Oxygen <=> 19-Hydroxytestosterone + [Oxidized NADPH---hemoprotein reductase] + H2O (R02501, EC 1.14.14.14). Catalysed by aromatase: cyp19a1a.
Testosterone <=> Androstenediol. Testosterone + H+ + NADH <=> Androstenediol + NAD+ (R02499, EC 1.1.1.145, 5.3.3.1). Catalysed by 3beta-hydroxy-Delta5-steroid dehydrogenase / steroid Delta-isomerase: hsd3b1.
Androstenediol <=> Dehydroepiandrosterone. Androstenediol + NAD+ <=> Dehydroepiandrosterone + NADH + H+ (R03406, EC 1.1.1.51). Catalysed by aldo-keto reductase family 1 member C3: 119963304.
Androstenediol <=> Dehydroepiandrosterone. Androstenediol + NADP+ <=> Dehydroepiandrosterone + NADPH + H+ (R03407, EC 1.1.1.51). Catalysed by aldo-keto reductase family 1 member C3: 119963304.
Estriol <=> 16alpha-Hydroxyestrone. Estriol + NAD+ <=> 16alpha-Hydroxyestrone + NADH + H+ (R04681, EC 1.1.1.62). Catalysed by 17beta-estradiol 17-dehydrogenase / very-long-chain 3-oxoacyl-CoA reductase: hsd20b2, 119970958; 17beta-estradiol 17-dehydrogenase / 3alpha(17beta)-hydroxysteroid dehydrogenase (NAD+): hsd17b2; 17beta-estradiol 17-dehydrogenase / 3alpha(17beta)-hydroxysteroid dehydrogenase (NAD+) / 3-oxoacyl-[acyl-carrier protein] reductase alpha subunit: hsd17b8; 17beta-estradiol 17-dehydrogenase / 3beta-hydroxysteroid 3-dehydrogenase: hsd17b7.
Estriol <=> 16alpha-Hydroxyestrone. Estriol + NADP+ <=> 16alpha-Hydroxyestrone + NADPH + H+ (R04682, EC 1.1.1.62). Catalysed by 17beta-estradiol 17-dehydrogenase / very-long-chain 3-oxoacyl-CoA reductase: hsd20b2, 119970958; 17beta-estradiol 17-dehydrogenase / 3alpha(17beta)-hydroxysteroid dehydrogenase (NAD+): hsd17b2; 17beta-estradiol 17-dehydrogenase / 3alpha(17beta)-hydroxysteroid dehydrogenase (NAD+) / 3-oxoacyl-[acyl-carrier protein] reductase alpha subunit: hsd17b8; 17beta-estradiol 17-dehydrogenase / 3beta-hydroxysteroid 3-dehydrogenase: hsd17b7.
Estrone <=> Estradiol-17beta. Estradiol-17beta + NADP+ <=> Estrone + NADPH + H+ (R02353, EC 1.1.1.51, 1.1.1.62). Catalysed by aldo-keto reductase family 1 member C3: 119963304; 17beta-estradiol 17-dehydrogenase / very-long-chain 3-oxoacyl-CoA reductase: hsd20b2, 119970958; 17beta-estradiol 17-dehydrogenase / 3alpha(17beta)-hydroxysteroid dehydrogenase (NAD+): hsd17b2; 17beta-estradiol 17-dehydrogenase / 3alpha(17beta)-hydroxysteroid dehydrogenase (NAD+) / 3-oxoacyl-[acyl-carrier protein] reductase alpha subunit: hsd17b8; 17beta-estradiol 17-dehydrogenase / 3beta-hydroxysteroid 3-dehydrogenase: hsd17b7.
Thymine <=> Thymidine. Thymidine + Orthophosphate <=> Thymine + 2-Deoxy-D-ribose 1-phosphate (R01570, EC 2.4.2.4). Catalysed by thymidine phosphorylase: tymp (119973469).
Thymidine <=> dTMP. ATP + Thymidine <=> ADP + dTMP (R01567, EC 2.7.1.21). Catalysed by thymidine kinase: tk1 (119953242), tk2 (119971083).
dTMP <=> dTDP. dTDP + H2O <=> dTMP + Orthophosphate (R02092, EC 3.6.1.5). Catalysed by apyrase: 119955927, entpd3.
dTDP <=> dTTP. dTTP + H2O <=> dTDP + Orthophosphate (R02095, EC 3.6.1.5). Catalysed by apyrase: 119955927, entpd3.
dTTP <=> dTMP. dTTP + H2O <=> dTMP + Diphosphate (R11323, EC 3.6.1.9, 3.6.1.-). Catalysed by ectonucleotide pyrophosphatase/phosphodiesterase family member 1/3: 119967378; putative bifunctional nucleoside triphosphate pyrophosphatase / methyltransferase: asmtl.
Thymidine <=> dTMP. dTMP + H2O <=> Thymidine + Orthophosphate (R01569, EC 3.1.3.5, 3.1.3.89). Catalysed by 5'-nucleotidase: nt5c2a, 119957314; 5'-deoxynucleotidase: hddc2; 5'-nucleotidase: 119969319.
Thomsen-Friedenreich antigen <=> Sialyl T antigen. CMP-N-acetylneuraminate + Thomsen-Friedenreich antigen <=> CMP + Sialyl T antigen (R05913, EC 2.4.3.4). Catalysed by beta-galactoside alpha-2,3-sialyltransferase (sialyltransferase 4A): 119972307; beta-galactoside alpha-2,3-sialyltransferase (sialyltransferase 4B): st3gal8 (119969771), st3gal2 (119971503).
Sialyl T antigen <=> (Gal)1 (GalNAc)1 (Neu5Ac)2 (Ser/Thr)1. CMP-N-acetylneuraminate + Sialyl T antigen <=> CMP + G00027 (R05914, EC 2.4.3.3, 2.4.3.7). Catalysed by N-acetylgalactosaminide alpha-2,6-sialyltransferase (sialyltransferase 7C): 119957233, st6galnac3 (119964371); alpha-N-acetylgalactosaminide alpha-2,6-sialyltransferase (sialyltransferase 7B): st6galnac (119953553).
(GalNAc)1 (GlcNAc)1 (Ser/Thr)1 <=> (Gal)1 (GalNAc)1 (GlcNAc)1 (Ser/Thr)1. UDP-D-galactose + G00031 <=> UDP + G00032 (R07628, EC 2.4.1.-). Catalysed by beta-1,4-galactosyltransferase 5: 119969489.
Biotin <=> Biotinyl-5'-AMP. ATP + Biotin <=> Diphosphate + Biotinyl-5'-AMP (R01074, EC 6.3.4.10, 6.3.4.11, 6.3.4.15, 6.3.4.9). Catalysed by biotin---protein ligase: hlcs (119968789).
Biotinyl-5'-AMP <=> Holo-[carboxylase]. Biotinyl-5'-AMP + Apo-[carboxylase] <=> AMP + Holo-[carboxylase] (R05145, EC 6.3.4.10, 6.3.4.11, 6.3.4.15, 6.3.4.9). Catalysed by biotin---protein ligase: hlcs.
HCO3- <=> CO2. HCO3- + H+ <=> CO2 + H2O (R10092, EC 4.2.1.1). Catalysed by carbonic anhydrase: ca12 (119956932), ca9 (119962738); carbonic anhydrase 2: 119972438; carbonic anhydrase 4: ca4a (119974833).
Starch <=> alpha-D-Glucose. Starch + H2O <=> D-Glucose + Starch (R01790, EC 3.2.1.3). Catalysed by maltase-glucoamylase: si.
Starch <=> Dextrin. Starch <=> Dextrin + Maltose (R02112, EC 3.2.1.1). Catalysed by alpha-amylase: 119964306.
Maltodextrin <=> Maltose. Maltodextrin + H2O <=> Maltose (R11262, EC 3.2.1.1). Catalysed by alpha-amylase: 119964306.
Maltose <=> D-Glucose. Maltose + H2O <=> 2 D-Glucose (R00028, EC 3.2.1.20). Catalysed by maltase-glucoamylase: si; lysosomal alpha-glucosidase: gaa, gaa2; neutral alpha-glucosidase C: 119956134.
S-Adenosyl-L-homocysteine <=> S-Adenosyl-L-methionine. S-Adenosyl-L-methionine + Glycine <=> S-Adenosyl-L-homocysteine + Sarcosine (R00367, EC 2.1.1.20). Catalysed by glycine N-methyltransferase: gnmt (119967031).
6-Pyruvoyltetrahydropterin <=> 6-Lactoyl-5,6,7,8-tetrahydropterin. 6-Lactoyl-5,6,7,8-tetrahydropterin + NADP+ <=> 6-Pyruvoyltetrahydropterin + NADPH + H+ (R04285, EC 1.1.1.184). Catalysed by carbonyl reductase 1: cbr1 (119968796).
6-Lactoyl-5,6,7,8-tetrahydropterin <=> Tetrahydrobiopterin. Tetrahydrobiopterin + NADP+ <=> 6-Lactoyl-5,6,7,8-tetrahydropterin + NADPH + H+ (R01813, EC 1.1.1.153). Catalysed by sepiapterin reductase: 119963820.
Tetrahydrobiopterin <=> Dihydrobiopterin. Dihydrobiopterin + NADH + H+ <=> Tetrahydrobiopterin + NAD+ (R01793, EC 1.5.1.34). Catalysed by dihydropteridine reductase: 119963052.
7,8-Dihydrobiopterin <=> Sepiapterin. 7,8-Dihydrobiopterin + NADP+ <=> Sepiapterin + NADPH + H+ (R02975, EC 1.1.1.153, 1.1.1.184). Catalysed by sepiapterin reductase: 119963820; carbonyl reductase 1: cbr1.
Tetrahydrobiopterin <=> Dihydrobiopterin. Dihydrobiopterin + NADPH + H+ <=> Tetrahydrobiopterin + NADP+ (R01794, EC 1.5.1.34). Catalysed by dihydropteridine reductase: 119963052.
Tetrahydrobiopterin <=> 4a-Hydroxytetrahydrobiopterin. L-Phenylalanine + Tetrahydrobiopterin + Oxygen <=> L-Tyrosine + 4a-Hydroxytetrahydrobiopterin (R07211, EC 1.14.16.1). Catalysed by phenylalanine-4-hydroxylase: pah.
4a-Hydroxytetrahydrobiopterin <=> Dihydrobiopterin. 4a-Hydroxytetrahydrobiopterin <=> Dihydrobiopterin + H2O (R04734, EC 4.2.1.96). Catalysed by 4a-hydroxytetrahydrobiopterin dehydratase: pcbd1 (119956159), 119965302.
Tetrahydrobiopterin <=> 4a-Hydroxytetrahydrobiopterin. L-Tyrosine + Tetrahydrobiopterin + Oxygen <=> 3,4-Dihydroxy-L-phenylalanine + 4a-Hydroxytetrahydrobiopterin (R07212, EC 1.14.16.2). Catalysed by tyrosine 3-monooxygenase: th2, th.
6-(1'-Hydroxy-2'-oxopropyl)-tetrahydropterin <=> 6-Pyruvoyltetrahydropterin. 6-(1'-Hydroxy-2'-oxopropyl)-tetrahydropterin + NADP+ <=> 6-Pyruvoyltetrahydropterin + NADPH + H+ (R11763, EC 1.1.1.153, 1.1.1.213). Catalysed by sepiapterin reductase: 119963820; aldo-keto reductase family 1 member C3: 119963304.
N-Acetylneuraminate <=> N-Acetyl-D-mannosamine. N-Acetylneuraminate <=> N-Acetyl-D-mannosamine + Pyruvate (R01811, EC 4.1.3.3). Catalysed by N-acetylneuraminate lyase: npl (119964720).
Tyramine <=> 4-Hydroxyphenylacetaldehyde. Tyramine + H2O + Oxygen <=> 4-Hydroxyphenylacetaldehyde + Ammonia + Hydrogen peroxide (R02382, EC 1.4.3.4). Catalysed by monoamine oxidase: 119958431.
Very-long-chain acyl-CoA <=> Very-long-chain trans-2,3-dehydroacyl-CoA. Very-long-chain acyl-CoA + NADP+ <=> Very-long-chain trans-2,3-dehydroacyl-CoA + NADPH + H+ (R10828, EC 1.3.1.93). Catalysed by very-long-chain enoyl-CoA reductase: 119957136.
Sphinganine 1-phosphate <=> Ethanolamine phosphate. Sphinganine 1-phosphate <=> Ethanolamine phosphate + Hexadecanal (R02464, EC 4.1.2.27). Catalysed by sphinganine-1-phosphate aldolase: sgpl1.
Ethanolamine phosphate <=> Acetaldehyde. Ethanolamine phosphate + H2O <=> Acetaldehyde + Ammonia + Orthophosphate (R00748, EC 4.2.3.2). Catalysed by ethanolamine-phosphate phospho-lyase: 119963080.
Sphinganine <=> Dihydroceramide. Dihydroceramide + H2O <=> Fatty acid + Sphinganine (R06518, EC 3.5.1.23). Catalysed by dihydroceramidase: acer3 (119977188); acid ceramidase: asah1b; neutral ceramidase: asah2.
Sphinganine <=> Sphinganine 1-phosphate. Sphinganine 1-phosphate + H2O <=> Sphinganine + Orthophosphate (R06520, EC 3.1.3.4). Catalysed by phospholipid phosphatase: 119953258, 119957059, plpp1a, plpp3; sphingosine-1-phosphate phosphatase 1: sgpp1b (119951897); sphingosine-1-phosphate phosphotase 2: 119950863, sgpp2 (119976444).
Phytosphingosine <=> Phytoceramide. Phytoceramide + H2O <=> Fatty acid + Phytosphingosine (R06528, EC 3.5.1.23). Catalysed by acid ceramidase: asah1b; neutral ceramidase: asah2.
N-Acylsphingosine <=> Ceramide 1-phosphate. ATP + N-Acylsphingosine <=> ADP + Ceramide 1-phosphate (R01495, EC 2.7.1.138). Catalysed by ceramide kinase: cerk (119973383).
N-Acylsphingosine <=> Sphingosine. Acyl-CoA + Sphingosine <=> CoA + N-Acylsphingosine (R01496, EC 2.3.1.291, 2.3.1.299). Catalysed by sphingoid base N-stearoyltransferase: cers1; sphingoid base N-palmitoyltransferase: 119954507, cers5, cers6.
Sphingosine <=> Psychosine. UDP-alpha-D-galactose + Sphingosine <=> UDP + Psychosine (R01928, EC 2.4.1.47). Catalysed by ceramide galactosyltransferase: 119956149, ugt8.
Sphingosine <=> Sphingosine 1-phosphate. Sphingosine 1-phosphate + H2O <=> Sphingosine + Orthophosphate (R06521, EC 3.1.3.4). Catalysed by phospholipid phosphatase: 119953258, 119957059, plpp1a, plpp3; sphingosine-1-phosphate phosphatase 1: sgpp1b; sphingosine-1-phosphate phosphotase 2: 119950863, sgpp2.
Sphingosine <=> Psychosine. Psychosine + H2O <=> D-Galactose + Sphingosine (R13179, EC 3.2.1.46). Catalysed by galactosylceramidase: 119951556.
N-Acylsphingosine <=> Glucosylceramide. Glucosylceramide + H2O <=> D-Glucose + N-Acylsphingosine (R01498, EC 3.2.1.45). Catalysed by glucosylceramidase: gba1 (119958648); non-lysosomal glucosylceramidase: gba2 (119962744).
N-Acylsphingosine <=> Sphingomyelin. Sphingomyelin + H2O <=> N-Acylsphingosine + Choline phosphate (R02541, EC 3.1.4.12). Catalysed by sphingomyelin phosphodiesterase: smpd1 (119977766); sphingomyelin phosphodiesterase 2: 119978325; sphingomyelin phosphodiesterase 3: smpd5 (119966631), smpd3 (119971434); sphingomyelin phosphodiesterase 4: smpd4 (119964407).
N-Acylsphingosine <=> Galactosylceramide. Galactosylceramide + H2O <=> D-Galactose + N-Acylsphingosine (R03617, EC 3.2.1.46). Catalysed by galactosylceramidase: 119951556.
Galactosylceramide <=> GM4. Galactosylceramide + N-Acetylneuraminate <=> GM4 + H2O (R04018, EC 3.2.1.18). Catalysed by sialidase-1: neu1 (119976298); sialidase-2/3/4: 119970255, neu4 (119976766).
Galactosylceramide <=> Sulfatide. Sulfatide + H2O <=> Galactosylceramide + Sulfate (R04856, EC 3.1.6.8). Catalysed by arylsulfatase A: arsa (119973481).
N-Acylsphingosine <=> Ceramide 1-phosphate. Ceramide 1-phosphate + H2O <=> N-Acylsphingosine + Orthophosphate (R06522, EC 3.1.3.4). Catalysed by phospholipid phosphatase: 119953258, 119957059, plpp1a, plpp3; sphingosine-1-phosphate phosphatase 1: sgpp1b; sphingosine-1-phosphate phosphotase 2: 119950863, sgpp2.
N-Acylsphingosine <=> Sphingomyelin. N-Acylsphingosine + Phosphatidylcholine <=> Sphingomyelin + 1,2-Diacyl-sn-glycerol (R08969, EC 2.7.8.27). Catalysed by sphingomyelin synthase / ceramide phosphoethanolamine synthase / phosphatidylethanolamine phospholipase C: sgms2a (119963493), sgms1b (119979275).
S-(Hydroxymethyl)glutathione <=> S-Formylglutathione. S-(Hydroxymethyl)glutathione + NAD+ <=> S-Formylglutathione + NADH + H+ (R06983, EC 1.1.1.284). Catalysed by S-(hydroxymethyl)glutathione dehydrogenase / alcohol dehydrogenase: 119963526.
S-Formylglutathione <=> Formate. S-Formylglutathione + H2O <=> Formate + Glutathione (R00527, EC 3.1.2.12). Catalysed by S-formylglutathione hydrolase: esd (119969270).
(GlcNAc)2 (Man)5 (Asn)1 <=> (GlcNAc)3 (Man)5 (Asn)1. UDP-N-acetyl-D-glucosamine + G00012 <=> UDP + G00013 (R05983, EC 2.4.1.101). Catalysed by alpha-1,3-mannosyl-glycoprotein beta-1,2-N-acetylglucosaminyltransferase: mgat1b (119975778).
(GalNAc)2 (GlcA)1 (S)2 <=> DWA-2. G12336 + H2O <=> DWA-2 + N-Acetylgalactosamine 4-sulfate (R07825, EC 3.2.1.35). Catalysed by hyaluronoglucosaminidase: hyal6, 119973700, 119973869, 119973870.
Molybdoenzyme molybdenum cofactor <=> Thio-molybdenum cofactor. Molybdoenzyme molybdenum cofactor + L-Cysteine + Reduced acceptor + H+ <=> Thio-molybdenum cofactor + L-Alanine + H2O + Acceptor (R11583, EC 2.8.1.9). Catalysed by molybdenum cofactor sulfurtransferase: mocos (119966277).
Dopamine <=> 3,4-Dihydroxyphenylacetaldehyde. Dopamine + H2O + Oxygen <=> 3,4-Dihydroxyphenylacetaldehyde + Ammonia + Hydrogen peroxide (R04300, EC 1.4.3.4). Catalysed by monoamine oxidase: 119958431.
Dopamine <=> 3-Methoxytyramine. S-Adenosyl-L-methionine + Dopamine <=> S-Adenosyl-L-homocysteine + 3-Methoxytyramine (R04301, EC 2.1.1.6). Catalysed by catechol O-methyltransferase: 119965439, comta (119972457), tomt (119977414).
3-Methoxytyramine <=> 3-Methoxy-4-hydroxyphenylacetaldehyde. 3-Methoxytyramine + H2O + Oxygen <=> 3-Methoxy-4-hydroxyphenylacetaldehyde + Hydrogen peroxide + Ammonia (R04890, EC 1.4.3.4). Catalysed by monoamine oxidase: 119958431.
Homovanillate <=> 3,4-Dihydroxyphenylacetate. S-Adenosyl-L-methionine + 3,4-Dihydroxyphenylacetate <=> S-Adenosyl-L-homocysteine + Homovanillate (R03304, EC 2.1.1.6). Catalysed by catechol O-methyltransferase: 119965439, comta, tomt.
gamma-L-Glutamyl-L-cysteine <=> 5-Oxoproline + L-Cysteine (R02743, EC 4.3.2.9). Catalysed by gamma-glutamylcyclotransferase: 119965911.
5-Oxoproline <=> L-Glutamate. ATP + 5-Oxoproline + 2 H2O <=> ADP + Orthophosphate + L-Glutamate (R00251, EC 3.5.2.9). Catalysed by 5-oxoprolinase (ATP-hydrolysing): oplah (119965716).
Propanoate <=> Propanoyl-CoA. ATP + Propanoate + CoA <=> AMP + Diphosphate + Propanoyl-CoA (R00925, EC 6.2.1.1, 6.2.1.17). Catalysed by acetyl-CoA synthetase: 119951027, acss2, acss1, acss2l; propionyl-CoA synthetase: acss3 (119954653).
D-myo-Inositol 1,4,5-trisphosphate <=> 1D-myo-Inositol 1,4-bisphosphate. D-myo-Inositol 1,4,5-trisphosphate + H2O <=> 1D-myo-Inositol 1,4-bisphosphate + Orthophosphate (R03394, EC 3.1.3.56). Catalysed by inositol polyphosphate 5-phosphatase INPP5J/K: inpp5jb, 119975153.
1D-myo-Inositol 1,4-bisphosphate <=> myo-Inositol 4-phosphate. 1D-myo-Inositol 1,4-bisphosphate + H2O <=> myo-Inositol 4-phosphate + Orthophosphate (R03393, EC 3.1.3.57). Catalysed by inositol polyphosphate 1-phosphatase: inpp1, 119961806.
D-myo-Inositol 1,4,5-trisphosphate <=> 1D-myo-Inositol 1,3,4,5-tetrakisphosphate. 1D-myo-Inositol 1,3,4,5-tetrakisphosphate + H2O <=> D-myo-Inositol 1,4,5-trisphosphate + Orthophosphate (R03434, EC 3.1.3.62). Catalysed by multiple inositol-polyphosphate phosphatase / 2,3-bisphosphoglycerate 3-phosphatase: minpp1b.
1D-myo-Inositol 1,3,4,5-tetrakisphosphate <=> 1D-myo-Inositol 1,3,4-trisphosphate. ATP + 1D-myo-Inositol 1,3,4-trisphosphate <=> ADP + 1D-myo-Inositol 1,3,4,5-tetrakisphosphate (R03428, EC 2.7.1.159). Catalysed by inositol-1,3,4-trisphosphate 5/6-kinase / inositol-tetrakisphosphate 1-kinase: itpk1a, 119957964.
D-myo-Inositol 1,4,5-trisphosphate <=> 1D-myo-Inositol 1,4,5,6-tetrakisphosphate. ATP + D-myo-Inositol 1,4,5-trisphosphate <=> ADP + 1D-myo-Inositol 1,4,5,6-tetrakisphosphate (R05800, EC 2.7.1.151). Catalysed by inositol-polyphosphate multikinase: ipmkb.
1D-myo-Inositol 1,4,5,6-tetrakisphosphate <=> 1D-myo-Inositol 1,3,4,5,6-pentakisphosphate. ATP + 1D-myo-Inositol 1,4,5,6-tetrakisphosphate <=> ADP + 1D-myo-Inositol 1,3,4,5,6-pentakisphosphate (R05801, EC 2.7.1.151). Catalysed by inositol-polyphosphate multikinase: ipmkb.
4-Aminobutyraldehyde <=> 4-Aminobutanoate. 4-Aminobutyraldehyde + NADP+ + H2O <=> 4-Aminobutanoate + NADPH + H+ (R01986, EC 1.2.1.3). Catalysed by aldehyde dehydrogenase family 9 member A1: 119964866; aldehyde dehydrogenase family 7 member A1: aldh7a1.
4-Aminobutyraldehyde <=> 4-Aminobutanoate. 4-Aminobutyraldehyde + NAD+ + H2O <=> 4-Aminobutanoate + NADH + H+ (R02549, EC 1.2.1.3). Catalysed by aldehyde dehydrogenase family 9 member A1: 119964866; aldehyde dehydrogenase family 7 member A1: aldh7a1.
Putrescine <=> N-Acetylputrescine. Acetyl-CoA + Putrescine <=> CoA + N-Acetylputrescine (R01154, EC 2.3.1.57). Catalysed by diamine N-acetyltransferase: 119951678.
Spermidine <=> Spermine. S-Adenosylmethioninamine + Spermidine <=> 5'-Methylthioadenosine + Spermine (R02869, EC 2.5.1.22). Catalysed by spermine synthase: sms (119969335).
5-Hydroxy-L-tryptophan <=> 5-Hydroxy-N-formylkynurenine. 5-Hydroxy-L-tryptophan + Oxygen <=> 5-Hydroxy-N-formylkynurenine (R02702, EC 1.13.11.52). Catalysed by indoleamine 2,3-dioxygenase: ido1.
L-Noradrenaline <=> 3,4-Dihydroxymandelaldehyde. L-Noradrenaline + H2O + Oxygen <=> 3,4-Dihydroxymandelaldehyde + Ammonia + Hydrogen peroxide (R02532, EC 1.4.3.4). Catalysed by monoamine oxidase: 119958431.
3,4-Dihydroxymandelaldehyde <=> L-Adrenaline. L-Adrenaline + H2O + Oxygen <=> 3,4-Dihydroxymandelaldehyde + Methylamine + Hydrogen peroxide (R02919, EC 1.4.3.4). Catalysed by monoamine oxidase: 119958431.
L-Adrenaline <=> L-Metanephrine. S-Adenosyl-L-methionine + L-Adrenaline <=> S-Adenosyl-L-homocysteine + L-Metanephrine (R02920, EC 2.1.1.6). Catalysed by catechol O-methyltransferase: 119965439, comta, tomt.
L-Metanephrine <=> 3-Methoxy-4-hydroxyphenylglycolaldehyde. L-Metanephrine + H2O + Oxygen <=> 3-Methoxy-4-hydroxyphenylglycolaldehyde + Hydrogen peroxide + Methylamine (R04894, EC 1.4.3.4). Catalysed by monoamine oxidase: 119958431.
3,4-Dihydroxymandelaldehyde <=> 3,4-Dihydroxyphenylethyleneglycol. 3,4-Dihydroxyphenylethyleneglycol + NAD+ <=> 3,4-Dihydroxymandelaldehyde + NADH + H+ (R04880, EC 1.1.1.1). Catalysed by S-(hydroxymethyl)glutathione dehydrogenase / alcohol dehydrogenase: 119963526.
3,4-Dihydroxyphenylethyleneglycol <=> 3-Methoxy-4-hydroxyphenylethyleneglycol. S-Adenosyl-L-methionine + 3,4-Dihydroxyphenylethyleneglycol <=> S-Adenosyl-L-homocysteine + 3-Methoxy-4-hydroxyphenylethyleneglycol (R04881, EC 2.1.1.6). Catalysed by catechol O-methyltransferase: 119965439, comta, tomt.
3,4-Dihydroxymandelate <=> 3-Methoxy-4-hydroxymandelate. S-Adenosyl-L-methionine + 3,4-Dihydroxymandelate <=> S-Adenosyl-L-homocysteine + 3-Methoxy-4-hydroxymandelate (R04887, EC 2.1.1.6). Catalysed by catechol O-methyltransferase: 119965439, comta, tomt.
L-Noradrenaline <=> L-Normetanephrine. S-Adenosyl-L-methionine + L-Noradrenaline <=> S-Adenosyl-L-homocysteine + L-Normetanephrine (R02534, EC 2.1.1.6). Catalysed by catechol O-methyltransferase: 119965439, comta, tomt.
L-Normetanephrine <=> 3-Methoxy-4-hydroxyphenylglycolaldehyde. L-Normetanephrine + H2O + Oxygen <=> 3-Methoxy-4-hydroxyphenylglycolaldehyde + Ammonia + Hydrogen peroxide (R04893, EC 1.4.3.4). Catalysed by monoamine oxidase: 119958431.
3'-Phosphoadenylyl sulfate <=> Adenylyl sulfate. 3'-Phosphoadenylyl sulfate + H2O <=> Adenylyl sulfate + Orthophosphate (R00508, EC 3.1.3.7). Catalysed by 3'(2'), 5'-bisphosphate nucleotidase: bpnt1 (119973601).
UDP-alpha-D-galactose <=> Lactose. UDP-alpha-D-galactose + D-Glucose <=> UDP + Lactose (R00503, EC 2.4.1.22). Catalysed by beta-1,4-galactosyltransferase 1: 119952948, 119969891; beta-1,4-galactosyltransferase 2: b4galt2.
Lactose <=> alpha-D-Glucose + D-Galactose. Lactose + H2O <=> alpha-D-Glucose + D-Galactose (R01678, EC 3.2.1.108, 3.2.1.23). Catalysed by lactase-phlorizin hydrolase: 119962322; beta-galactosidase: glb1.
Raffinose <=> Sucrose. Raffinose + H2O <=> D-Galactose + Sucrose (R01103, EC 3.2.1.22). Catalysed by alpha-galactosidase: gla (119951959).
Melibiose <=> D-Glucose. Melibiose + H2O <=> D-Galactose + D-Glucose (R01101, EC 3.2.1.22). Catalysed by alpha-galactosidase: gla.
D-Gal alpha 1->6D-Gal alpha 1->6D-Glucose <=> D-Galactose. D-Gal alpha 1->6D-Gal alpha 1->6D-Glucose + H2O <=> D-Galactose + Melibiose (R05549, EC 3.2.1.22). Catalysed by alpha-galactosidase: gla.
Raffinose <=> Stachyose. Stachyose + H2O <=> Raffinose + D-Galactose (R03634, EC 3.2.1.22). Catalysed by alpha-galactosidase: gla.
1-Alkyl-2-acylglycerol <=> 1-Alkyl-2-acylglycerophosphoethanolamine. CDP-ethanolamine + 1-Alkyl-2-acylglycerol <=> CMP + 1-Alkyl-2-acylglycerophosphoethanolamine (R06364, EC 2.7.8.1). Catalysed by ethanolaminephosphotransferase: selenoi; choline/ethanolamine phosphotransferase: 119978213.
sn-Glycerol 3-phosphate <=> Glycerone phosphate. sn-Glycerol 3-phosphate + NAD+ <=> Glycerone phosphate + NADH + H+ (R00842, EC 1.1.1.8). Catalysed by glycerol-3-phosphate dehydrogenase (NAD+): 119958074, 119966364.
sn-Glycerol 3-phosphate <=> Glycerol. ATP + Glycerol <=> ADP + sn-Glycerol 3-phosphate (R00847, EC 2.7.1.30). Catalysed by glycerol kinase: gk (119969065).
sn-Glycerol 3-phosphate <=> Glycerone phosphate. sn-Glycerol 3-phosphate + FAD <=> Glycerone phosphate + FADH2 (R00848, EC 1.1.5.3). Catalysed by glycerol-3-phosphate dehydrogenase: gpd2 (119961951).
Acylglycerone phosphate <=> O-Alkylglycerone phosphate. Acylglycerone phosphate + Long-chain alcohol <=> O-Alkylglycerone phosphate + Long-chain acid anion (R04311, EC 2.5.1.26). Catalysed by alkyldihydroxyacetonephosphate synthase: agps (119961866).
1-Alkyl-2-acetyl-sn-glycerol <=> 2-Acetyl-1-alkyl-sn-glycero-3-phosphocholine. CDP-choline + 1-Alkyl-2-acetyl-sn-glycerol <=> CMP + 2-Acetyl-1-alkyl-sn-glycero-3-phosphocholine (R04321, EC 2.7.8.2). Catalysed by choline/ethanolamine phosphotransferase: 119978213.
2-Acetyl-1-alkyl-sn-glycero-3-phosphocholine <=> 1-Organyl-2-lyso-sn-glycero-3-phosphocholine. Acetyl-CoA + 1-Organyl-2-lyso-sn-glycero-3-phosphocholine <=> CoA + 2-Acetyl-1-alkyl-sn-glycero-3-phosphocholine (R03437, EC 2.3.1.67). Catalysed by lysophosphatidylcholine acyltransferase / lyso-PAF acetyltransferase: 119966027, lpcat2 (119971338).
1-Organyl-2-lyso-sn-glycero-3-phosphocholine <=> 1-Radyl-2-acyl-sn-glycero-3-phosphocholine. Acyl-CoA + 1-Organyl-2-lyso-sn-glycero-3-phosphocholine <=> CoA + 1-Radyl-2-acyl-sn-glycero-3-phosphocholine (R03438, EC 2.3.1.23). Catalysed by lysophosphatidylcholine acyltransferase / lyso-PAF acetyltransferase: 119966027, lpcat2.
1-Organyl-2-lyso-sn-glycero-3-phosphocholine <=> 1-Radyl-2-acyl-sn-glycero-3-phosphocholine. 1-Radyl-2-acyl-sn-glycero-3-phosphocholine + H2O <=> 1-Organyl-2-lyso-sn-glycero-3-phosphocholine + Carboxylate (R07387, EC 3.1.1.4). Catalysed by secretory phospholipase A2: pla2g12a, 119957827, 119957946, 119957997, 119958856; phospholipase B1, membrane-associated: 119962357, plb1; cytosolic phospholipase A2: 119956118, 119964711; calcium-independent phospholipase A2: pla2g6.
2-Acetyl-1-alkyl-sn-glycero-3-phosphocholine <=> 1-Organyl-2-lyso-sn-glycero-3-phosphocholine. 2-Acetyl-1-alkyl-sn-glycero-3-phosphocholine + H2O <=> 1-Organyl-2-lyso-sn-glycero-3-phosphocholine + Acetate (R04452, EC 3.1.1.47). Catalysed by platelet-activating factor acetylhydrolase: 119966603, pla2g7 (119967532); platelet-activating factor acetylhydrolase IB subunit alpha: 119975017; platelet-activating factor acetylhydrolase IB subunit beta/gamma: pafah1b2 (119953952), 119974308.
1,2-Diacyl-sn-glycerol <=> Phosphatidate. ATP + 1,2-Diacyl-sn-glycerol <=> ADP + Phosphatidate (R02240, EC 2.7.1.107). Catalysed by diacylglycerol kinase (ATP): 119951890, dgke (119953530), dgki (119955132), 119958207, dgkg (119961672), dgkq (119963580), dgkb (119966180), dgkh (119969309), dgkza (119971626), dgkd (119975916).
N-Acetyl-D-glucosamine 6-phosphate <=> D-Glucosamine 6-phosphate. N-Acetyl-D-glucosamine 6-phosphate + H2O <=> D-Glucosamine 6-phosphate + Acetate (R02059, EC 3.5.1.25). Catalysed by N-acetylglucosamine-6-phosphate deacetylase: amdhd2 (119978832).
cis-4-Hydroxy-D-proline <=> 1-Pyrroline-4-hydroxy-2-carboxylate. cis-4-Hydroxy-D-proline + Oxygen <=> 1-Pyrroline-4-hydroxy-2-carboxylate + Hydrogen peroxide (R04221, EC 1.4.3.3). Catalysed by D-amino-acid oxidase: 119977753.
3-(Methylthio)propanoate <=> 1,2-Dihydroxy-5-(methylthio)pent-1-en-3-one. 1,2-Dihydroxy-5-(methylthio)pent-1-en-3-one + Oxygen <=> 3-(Methylthio)propanoate + Formate + CO (R07363, EC 1.13.11.53). Catalysed by 1,2-dihydroxy-3-keto-5-methylthiopentene dioxygenase: adi1.
Phytic acid <=> 1-Diphosinositol pentakisphosphate. ATP + Phytic acid <=> ADP + 1-Diphosinositol pentakisphosphate (R05799, EC 2.7.4.24). Catalysed by inositol-hexakisphosphate/diphosphoinositol-pentakisphosphate 1-kinase: ppip5k1a (119956736), ppip5k2 (119970483).
1-Diphosinositol pentakisphosphate <=> 1D-myo-Inositol 1,5-bis(diphosphate) 2,3,4,6-tetrakisphosphate. ATP + 1-Diphosinositol pentakisphosphate <=> ADP + 1D-myo-Inositol 1,5-bis(diphosphate) 2,3,4,6-tetrakisphosphate (R10548, EC 2.7.4.21). Catalysed by inositol-hexakisphosphate 5-kinase: ip6k1 (119973190), ip6k2b (119973820).
Phytic acid <=> 5-PP-InsP5. ATP + Phytic acid <=> ADP + 5-PP-InsP5 (R09087, EC 2.7.4.21). Catalysed by inositol-hexakisphosphate 5-kinase: ip6k1, ip6k2b.
5-PP-InsP5 <=> 1D-myo-Inositol 1,5-bis(diphosphate) 2,3,4,6-tetrakisphosphate. ATP + 5-PP-InsP5 <=> ADP + 1D-myo-Inositol 1,5-bis(diphosphate) 2,3,4,6-tetrakisphosphate (R08964, EC 2.7.4.24). Catalysed by inositol-hexakisphosphate/diphosphoinositol-pentakisphosphate 1-kinase: ppip5k1a, ppip5k2.
Calcidiol <=> Secalciferol. Calcidiol + 2 Reduced adrenal ferredoxin + 2 H+ + Oxygen <=> Secalciferol + 2 Oxidized adrenal ferredoxin + H2O (R09516, EC 1.14.15.16). Catalysed by vitamin D3 24-hydroxylase: cyp24a1 (119969463).
Calcitriol <=> Calcitetrol. Calcitriol + 2 Reduced adrenal ferredoxin + 2 H+ + Oxygen <=> Calcitetrol + 2 Oxidized adrenal ferredoxin + H2O (R09515, EC 1.14.15.16). Catalysed by vitamin D3 24-hydroxylase: cyp24a1.
1-Acylglycerol <=> 1-Acyl-sn-glycerol 3-phosphate. ATP + 1-Acylglycerol <=> ADP + 1-Acyl-sn-glycerol 3-phosphate (R02757, EC 2.7.1.94). Catalysed by acylglycerol kinase: agk (119954855).
1-Acylglycerol <=> 1,2-Diacyl-sn-glycerol. Acyl-CoA + 1-Acylglycerol <=> CoA + 1,2-Diacyl-sn-glycerol (R03755, EC 2.3.1.22). Catalysed by 2-acylglycerol O-acyltransferase 2: mogat2 (119977873); 2-acylglycerol O-acyltransferase 1: 119976207.
1-Acylglycerol <=> 1,2-Diacyl-sn-glycerol. 2,3-Dehydroacyl-CoA + 1-Acylglycerol <=> CoA + 1,2-Diacyl-sn-glycerol (R03756, EC 2.3.1.22). Catalysed by 2-acylglycerol O-acyltransferase 2: mogat2; 2-acylglycerol O-acyltransferase 1: 119976207.
Lactosylceramide <=> Globotriaosylceramide. H2O + Globotriaosylceramide <=> D-Galactose + Lactosylceramide (R05961, EC 3.2.1.22). Catalysed by alpha-galactosidase: gla.
Globotriaosylceramide <=> Globoside. H2O + Globoside <=> N-Acetyl-D-galactosamine + Globotriaosylceramide (R05963, EC 3.2.1.52). Catalysed by hexosaminidase: hexb.
Galactosylgloboside <=> Monosialylgalactosylgloboside. CMP-N-acetylneuraminate + Galactosylgloboside <=> CMP + Monosialylgalactosylgloboside (R05967, EC 2.4.3.2). Catalysed by beta-galactoside alpha-2,3-sialyltransferase (sialyltransferase 4A): 119972307; beta-galactoside alpha-2,3-sialyltransferase (sialyltransferase 4B): st3gal8, st3gal2.
Monosialylgalactosylgloboside <=> V3(NeuAc)2-Gb5Cer. Monosialylgalactosylgloboside + CMP-N-acetylneuraminate <=> V3(NeuAc)2-Gb5Cer + CMP (R13175, EC 2.4.3.8). Catalysed by alpha-N-acetylneuraminate alpha-2,8-sialyltransferase (sialyltransferase 8A): st8sia1.
Globoside <=> IV4-alpha-Gal-Gb4Cer. UDP-D-galactose + Globoside <=> UDP + IV4-alpha-Gal-Gb4Cer (R11376, EC 2.4.1.228). Catalysed by lactosylceramide 4-alpha-galactosyltransferase: 119955325.
NORint <=> NOR2 antigen. UDP-D-galactose + NORint <=> UDP + NOR2 antigen (R11377, EC 2.4.1.228). Catalysed by lactosylceramide 4-alpha-galactosyltransferase: 119955325.
Lactosylceramide <=> iGb3-Cer. UDP-D-galactose + Lactosylceramide <=> UDP + iGb3-Cer (R11320, EC 2.4.1.87). Catalysed by alpha-1,3-galactosyltransferase 2: 119979618.
GM3 <=> GM2. UDP-N-acetyl-D-galactosamine + GM3 <=> UDP + GM2 (R05939, EC 2.4.1.92). Catalysed by (N-Acetylneuraminyl)-galactosylglucosylceramide N-acetylgalactosaminyltransferase: 119958083, 119958084.
GM1 <=> GD1a. CMP-N-acetylneuraminate + GM1 <=> CMP + GD1a (R05942, EC 2.4.3.2). Catalysed by beta-galactoside alpha-2,3-sialyltransferase (sialyltransferase 4A): 119972307; beta-galactoside alpha-2,3-sialyltransferase (sialyltransferase 4B): st3gal8, st3gal2.
GD1a <=> GT1a. CMP-N-acetylneuraminate + GD1a <=> CMP + GT1a (R05943, EC 2.4.3.-). Catalysed by alpha-N-acetyl-neuraminate alpha-2,8-sialyltransferase (sialyltransferase 8E): st8sia5.
GM2 <=> GM1. GM1 + H2O <=> GM2 + D-Galactose (R06010, EC 3.2.1.23). Catalysed by beta-galactosidase: glb1.
GM3 <=> GM2. GM2 + H2O <=> GM3 + N-Acetyl-D-galactosamine (R06004, EC 3.2.1.52). Catalysed by hexosaminidase: hexb.
GD3 <=> GD2. UDP-N-acetyl-D-galactosamine + GD3 <=> UDP + GD2 (R05946, EC 2.4.1.92). Catalysed by (N-Acetylneuraminyl)-galactosylglucosylceramide N-acetylgalactosaminyltransferase: 119958083, 119958084.
GD1b <=> GT1b. CMP-N-acetylneuraminate + GD1b <=> CMP + GT1b (R05949, EC 2.4.3.2). Catalysed by beta-galactoside alpha-2,3-sialyltransferase (sialyltransferase 4A): 119972307; beta-galactoside alpha-2,3-sialyltransferase (sialyltransferase 4B): st3gal8, st3gal2.
GT1b <=> GQ1b. CMP-N-acetylneuraminate + GT1b <=> CMP + GQ1b (R05950, EC 2.4.99.-). Catalysed by alpha-N-acetyl-neuraminate alpha-2,8-sialyltransferase (sialyltransferase 8E): st8sia5.
GT3 <=> GT2. UDP-N-acetyl-D-galactosamine + GT3 <=> UDP + GT2 (R05952, EC 2.4.1.92). Catalysed by (N-Acetylneuraminyl)-galactosylglucosylceramide N-acetylgalactosaminyltransferase: 119958083, 119958084.
Choline phosphate <=> Choline. Choline phosphate + H2O <=> Choline + Orthophosphate (R06871, EC 3.1.3.75). Catalysed by phosphoethanolamine/phosphocholine phosphatase: 119954111.
Phosphatidylethanolamine <=> Phosphatidylserine. Phosphatidylethanolamine + L-Serine <=> Phosphatidylserine + Ethanolamine (R07376, EC 2.7.8.29). Catalysed by phosphatidylserine synthase 2: ptdss2 (119971639).
CDP-diacylglycerol <=> Phosphatidylglycerophosphate. CDP-diacylglycerol + sn-Glycerol 3-phosphate <=> CMP + Phosphatidylglycerophosphate (R01801, EC 2.7.8.5). Catalysed by CDP-diacylglycerol---glycerol-3-phosphate 3-phosphatidyltransferase: pgs1 (119953683).
CDP-diacylglycerol + Phosphatidylglycerol <=> Cardiolipin. Phosphatidylglycerol + CDP-diacylglycerol <=> Cardiolipin + CMP (R02030, EC 2.7.8.41). Catalysed by cardiolipin synthase (CMP-forming): crls1 (119971111).
D-Glucose 6-phosphate <=> D-Glucose. ATP + D-Glucose <=> ADP + D-Glucose 6-phosphate (R00299, EC 2.7.1.1, 2.7.1.2). Catalysed by hexokinase: hk2, 119965014, hk1; glucokinase: gck.
D-Glucose 6-phosphate <=> D-Glucose. D-Glucose 6-phosphate + H2O <=> D-Glucose + Orthophosphate (R00303, EC 3.1.3.9). Catalysed by glucose-6-phosphatase: 119954254.
D-Glucose 6-phosphate <=> D-Fructose 6-phosphate (R00771, EC 5.3.1.9). Catalysed by glucose-6-phosphate isomerase: gpib.
D-Glucose 6-phosphate <=> 1D-myo-Inositol 3-phosphate (R07324, EC 5.5.1.4). Catalysed by myo-inositol-1-phosphate synthase: 119952945.

The pathway described above: Metabolic pathways - Scyliorhinus canicula (smaller spotted catshark)
KEGG pathway scau01100
